The Consensus Genome-Scale Metabolic Model of Yeast (hongzhonglu/digital_cell_course): Glycerophospholipid metabolism
Organism: Saccharomyces cerevisiae S288C
108 reactions and 15 genes.

reaction | equation | compartment | EC | gene rule | PMID
r_0491: glycerol-3-phosphate dehydrogenase (NAD) | dihydroxyacetone phosphate + H+ + NADH → glycerol 3-phosphate + NAD | cytoplasm | 1.1.1.8 | GPD1 [YDL022W] or GPD2 [YOL059W] | 8196651
r_2440: CDP-diacylglycerol synthase (1-16:0, 2-16:1), mitochondrial membrane | phosphatidate (1-16:0, 2-16:1) + CTP + H+ ⇌ diphosphate + CDP-diacylglycerol (1-16:0, 2-16:1) | mitochondrial membrane | 2.7.7.41 | CDS1 [YBR029C] | 22345606
r_2441: CDP-diacylglycerol synthase (1-16:1, 2-16:1), mitochondrial membrane | CTP + H+ + phosphatidate (1-16:1, 2-16:1) ⇌ diphosphate + CDP-diacylglycerol (1-16:1, 2-16:1) | mitochondrial membrane | 2.7.7.41 | CDS1 [YBR029C] | 22345606
r_2442: CDP-diacylglycerol synthase (1-18:0, 2-16:1), mitochondrial membrane | CTP + H+ + phosphatidate (1-18:0, 2-16:1) ⇌ diphosphate + CDP-diacylglycerol (1-18:0, 2-16:1) | mitochondrial membrane | 2.7.7.41 | CDS1 [YBR029C] | 22345606
r_2443: CDP-diacylglycerol synthase (1-18:1, 2-16:1), mitochondrial membrane | CTP + H+ + phosphatidate (1-18:1, 2-16:1) ⇌ diphosphate + CDP-diacylglycerol (1-18:1, 2-16:1) | mitochondrial membrane | 2.7.7.41 | CDS1 [YBR029C] | 22345606
r_2444: CDP-diacylglycerol synthase (1-16:0, 2-18:1), mitochondrial membrane | CTP + H+ + phosphatidate (1-16:0, 2-18:1) ⇌ diphosphate + CDP-diacylglycerol (1-16:0, 2-18:1) | mitochondrial membrane | 2.7.7.41 | CDS1 [YBR029C] | 22345606
r_2445: CDP-diacylglycerol synthase (1-16:1, 2-18:1), mitochondrial membrane | CTP + H+ + phosphatidate (1-16:1, 2-18:1) ⇌ diphosphate + CDP-diacylglycerol (1-16:1, 2-18:1) | mitochondrial membrane | 2.7.7.41 | CDS1 [YBR029C] | 22345606
r_2464: PS decarboxylase (1-16:0, 2-16:1), mitochondrial membrane | phosphatidyl-L-serine (1-16:0, 2-16:1) → CO2 + phosphatidylethanolamine (1-16:0, 2-16:1) | mitochondrial membrane | 4.1.1.65 | PSD1 [YNL169C] | 22345606
r_2465: PS decarboxylase (1-16:1, 2-16:1), mitochondrial membrane | phosphatidyl-L-serine (1-16:1, 2-16:1) → CO2 + phosphatidylethanolamine (1-16:1, 2-16:1) | mitochondrial membrane | 4.1.1.65 | PSD1 [YNL169C] | 22345606
r_2468: PS decarboxylase (1-16:0, 2-18:1), mitochondrial membrane | phosphatidyl-L-serine (1-16:0, 2-18:1) → CO2 + phosphatidylethanolamine (1-16:0, 2-18:1) | mitochondrial membrane | 4.1.1.65 | PSD1 [YNL169C] | 22345606
r_2470: PS decarboxylase (1-18:0, 2-18:1), mitochondrial membrane | phosphatidyl-L-serine (1-18:0, 2-18:1) → CO2 + phosphatidylethanolamine (1-18:0, 2-18:1) | mitochondrial membrane | 4.1.1.65 | PSD1 [YNL169C] | 22345606
r_2488: PE methyltransferase (1-16:0, 2-16:1), ER membrane | phosphatidylethanolamine (1-16:0, 2-16:1) + S-adenosyl-L-methionine → H+ + S-adenosyl-L-homocysteine + phosphatidyl-N-methylethanolamine (1-16:0, 2-16:1) | endoplasmic reticulum membrane | 2.1.1.17, 2.1.1.71 | CHO2 [YGR157W] or OPI3 [YJR073C] | 22345606
r_2496: phosphatidyl-N-methylethanolamine methyltransferase (1-16:0, 2-16:1), ER membrane | S-adenosyl-L-methionine + phosphatidyl-N-methylethanolamine (1-16:0, 2-16:1) → H+ + S-adenosyl-L-homocysteine + phosphatidyl-N,N-dimethylethanolamine (1-16:0, 2-16:1) | endoplasmic reticulum membrane | 2.1.1.17, 2.1.1.71 | OPI3 [YJR073C] | 22345606
r_2504: phosphatidyl-N,N-dimethylethanolamine methyltransferase (1-16:0, 2-16:1), ER membrane | S-adenosyl-L-methionine + phosphatidyl-N,N-dimethylethanolamine (1-16:0, 2-16:1) → H+ + S-adenosyl-L-homocysteine + phosphatidylcholine (1-16:0, 2-16:1) | endoplasmic reticulum membrane | 2.1.1.17, 2.1.1.71 | OPI3 [YJR073C] | 22345606
r_3022: PC phospholipase B (1-16:0, 2-16:1), ER membrane | H2O + phosphatidylcholine (1-16:0, 2-16:1) → H+ + palmitoleate + 1-acylglycerophosphocholine (16:0) | endoplasmic reticulum membrane | 3.1.1.5 | NTE1 [YML059C] | 22345606
r_3030: LPC phospholipase B (16:0), ER membrane | H2O + 1-acylglycerophosphocholine (16:0) → H+ + palmitate + sn-glycero-3-phosphocholine | endoplasmic reticulum membrane | 3.1.1.5 | NTE1 [YML059C] | 22345606
r_2489: PE methyltransferase (1-16:1, 2-16:1), ER membrane | S-adenosyl-L-methionine + phosphatidylethanolamine (1-16:1, 2-16:1) → H+ + S-adenosyl-L-homocysteine + phosphatidyl-N-methylethanolamine (1-16:1, 2-16:1) | endoplasmic reticulum membrane | 2.1.1.17, 2.1.1.71 | CHO2 [YGR157W] or OPI3 [YJR073C] | 22345606
r_2497: phosphatidyl-N-methylethanolamine methyltransferase (1-16:1, 2-16:1), ER membrane | S-adenosyl-L-methionine + phosphatidyl-N-methylethanolamine (1-16:1, 2-16:1) → H+ + S-adenosyl-L-homocysteine + phosphatidyl-N,N-dimethylethanolamine (1-16:1, 2-16:1) | endoplasmic reticulum membrane | 2.1.1.17, 2.1.1.71 | OPI3 [YJR073C] | 22345606
r_2505: phosphatidyl-N,N-dimethylethanolamine methyltransferase (1-16:1, 2-16:1), ER membrane | S-adenosyl-L-methionine + phosphatidyl-N,N-dimethylethanolamine (1-16:1, 2-16:1) → H+ + S-adenosyl-L-homocysteine + phosphatidylcholine (1-16:1, 2-16:1) | endoplasmic reticulum membrane | 2.1.1.17, 2.1.1.71 | OPI3 [YJR073C] | 22345606
r_3023: PC phospholipase B (1-16:1, 2-16:1), ER membrane | H2O + phosphatidylcholine (1-16:1, 2-16:1) → H+ + palmitoleate + 1-acylglycerophosphocholine (16:1) | endoplasmic reticulum membrane | 3.1.1.5 | NTE1 [YML059C] | 22345606
r_3031: LPC phospholipase B (16:1), ER membrane | H2O + 1-acylglycerophosphocholine (16:1) → H+ + palmitoleate + sn-glycero-3-phosphocholine | endoplasmic reticulum membrane | 3.1.1.5 | NTE1 [YML059C] | 22345606
r_2490: PE methyltransferase (1-18:0, 2-16:1), ER membrane | S-adenosyl-L-methionine + phosphatidylethanolamine (1-18:0, 2-16:1) → H+ + S-adenosyl-L-homocysteine + phosphatidyl-N-methylethanolamine (1-18:0, 2-16:1) | endoplasmic reticulum membrane | 2.1.1.17, 2.1.1.71 | CHO2 [YGR157W] or OPI3 [YJR073C] | 22345606
r_2498: phosphatidyl-N-methylethanolamine methyltransferase (1-18:0, 2-16:1), ER membrane | S-adenosyl-L-methionine + phosphatidyl-N-methylethanolamine (1-18:0, 2-16:1) → H+ + S-adenosyl-L-homocysteine + phosphatidyl-N,N-dimethylethanolamine (1-18:0, 2-16:1) | endoplasmic reticulum membrane | 2.1.1.17, 2.1.1.71 | OPI3 [YJR073C] | 22345606
r_2506: phosphatidyl-N,N-dimethylethanolamine methyltransferase (1-18:0, 2-16:1), ER membrane | S-adenosyl-L-methionine + phosphatidyl-N,N-dimethylethanolamine (1-18:0, 2-16:1) → H+ + S-adenosyl-L-homocysteine + phosphatidylcholine (1-18:0, 2-16:1) | endoplasmic reticulum membrane | 2.1.1.17, 2.1.1.71 | OPI3 [YJR073C] | 22345606
r_3024: PC phospholipase B (1-18:0, 2-16:1), ER membrane | H2O + phosphatidylcholine (1-18:0, 2-16:1) → H+ + palmitoleate + 1-acylglycerophosphocholine (18:0) | endoplasmic reticulum membrane | 3.1.1.5 | NTE1 [YML059C] | 22345606
r_3032: LPC phospholipase B (18:0), ER membrane | H2O + 1-acylglycerophosphocholine (18:0) → H+ + stearate + sn-glycero-3-phosphocholine | endoplasmic reticulum membrane | 3.1.1.5 | NTE1 [YML059C] | 22345606
r_2491: PE methyltransferase (1-18:1, 2-16:1), ER membrane | S-adenosyl-L-methionine + phosphatidylethanolamine (1-18:1, 2-16:1) → H+ + S-adenosyl-L-homocysteine + phosphatidyl-N-methylethanolamine (1-18:1, 2-16:1) | endoplasmic reticulum membrane | 2.1.1.17, 2.1.1.71 | CHO2 [YGR157W] or OPI3 [YJR073C] | 22345606
r_2499: phosphatidyl-N-methylethanolamine methyltransferase (1-18:1, 2-16:1), ER membrane | S-adenosyl-L-methionine + phosphatidyl-N-methylethanolamine (1-18:1, 2-16:1) → H+ + S-adenosyl-L-homocysteine + phosphatidyl-N,N-dimethylethanolamine (1-18:1, 2-16:1) | endoplasmic reticulum membrane | 2.1.1.17, 2.1.1.71 | OPI3 [YJR073C] | 22345606
r_2507: phosphatidyl-N,N-dimethylethanolamine methyltransferase (1-18:1, 2-16:1), ER membrane | S-adenosyl-L-methionine + phosphatidyl-N,N-dimethylethanolamine (1-18:1, 2-16:1) → H+ + S-adenosyl-L-homocysteine + phosphatidylcholine (1-18:1, 2-16:1) | endoplasmic reticulum membrane | 2.1.1.17, 2.1.1.71 | OPI3 [YJR073C] | 22345606
r_3025: PC phospholipase B (1-18:1, 2-16:1), ER membrane | H2O + phosphatidylcholine (1-18:1, 2-16:1) → H+ + palmitoleate + 1-acylglycerophosphocholine (18:1) | endoplasmic reticulum membrane | 3.1.1.5 | NTE1 [YML059C] | 22345606
r_3033: LPC phospholipase B (18:1), ER membrane | H2O + 1-acylglycerophosphocholine (18:1) → H+ + oleate + sn-glycero-3-phosphocholine | endoplasmic reticulum membrane | 3.1.1.5 | NTE1 [YML059C] | 22345606
r_2492: PE methyltransferase (1-16:0, 2-18:1), ER membrane | S-adenosyl-L-methionine + phosphatidylethanolamine (1-16:0, 2-18:1) → H+ + S-adenosyl-L-homocysteine + phosphatidyl-N-methylethanolamine (1-16:0, 2-18:1) | endoplasmic reticulum membrane | 2.1.1.17, 2.1.1.71 | CHO2 [YGR157W] or OPI3 [YJR073C] | 22345606
r_2500: phosphatidyl-N-methylethanolamine methyltransferase (1-16:0, 2-18:1), ER membrane | S-adenosyl-L-methionine + phosphatidyl-N-methylethanolamine (1-16:0, 2-18:1) → H+ + S-adenosyl-L-homocysteine + phosphatidyl-N,N-dimethylethanolamine (1-16:0, 2-18:1) | endoplasmic reticulum membrane | 2.1.1.17, 2.1.1.71 | OPI3 [YJR073C] | 22345606
r_2508: phosphatidyl-N,N-dimethylethanolamine methyltransferase (1-16:0, 2-18:1), ER membrane | S-adenosyl-L-methionine + phosphatidyl-N,N-dimethylethanolamine (1-16:0, 2-18:1) → H+ + S-adenosyl-L-homocysteine + phosphatidylcholine (1-16:0, 2-18:1) | endoplasmic reticulum membrane | 2.1.1.17, 2.1.1.71 | OPI3 [YJR073C] | 22345606
r_3026: PC phospholipase B (1-16:0, 2-18:1), ER membrane | H2O + phosphatidylcholine (1-16:0, 2-18:1) → H+ + oleate + 1-acylglycerophosphocholine (16:0) | endoplasmic reticulum membrane | 3.1.1.5 | NTE1 [YML059C] | 22345606
r_2493: PE methyltransferase (1-16:1, 2-18:1), ER membrane | S-adenosyl-L-methionine + phosphatidylethanolamine (1-16:1, 2-18:1) → H+ + S-adenosyl-L-homocysteine + phosphatidyl-N-methylethanolamine (1-16:1, 2-18:1) | endoplasmic reticulum membrane | 2.1.1.17, 2.1.1.71 | CHO2 [YGR157W] or OPI3 [YJR073C] | 22345606
r_2501: phosphatidyl-N-methylethanolamine methyltransferase (1-16:1, 2-18:1), ER membrane | S-adenosyl-L-methionine + phosphatidyl-N-methylethanolamine (1-16:1, 2-18:1) → H+ + S-adenosyl-L-homocysteine + phosphatidyl-N,N-dimethylethanolamine (1-16:1, 2-18:1) | endoplasmic reticulum membrane | 2.1.1.17, 2.1.1.71 | OPI3 [YJR073C] | 22345606
r_2509: phosphatidyl-N,N-dimethylethanolamine methyltransferase (1-16:1, 2-18:1), ER membrane | S-adenosyl-L-methionine + phosphatidyl-N,N-dimethylethanolamine (1-16:1, 2-18:1) → H+ + S-adenosyl-L-homocysteine + phosphatidylcholine (1-16:1, 2-18:1) | endoplasmic reticulum membrane | 2.1.1.17, 2.1.1.71 | OPI3 [YJR073C] | 22345606
r_3027: PC phospholipase B (1-16:1, 2-18:1), ER membrane | H2O + phosphatidylcholine (1-16:1, 2-18:1) → H+ + oleate + 1-acylglycerophosphocholine (16:1) | endoplasmic reticulum membrane | 3.1.1.5 | NTE1 [YML059C] | 22345606
r_2494: PE methyltransferase (1-18:0, 2-18:1), ER membrane | S-adenosyl-L-methionine + phosphatidylethanolamine (1-18:0, 2-18:1) → H+ + S-adenosyl-L-homocysteine + phosphatidyl-N-methylethanolamine (1-18:0, 2-18:1) | endoplasmic reticulum membrane | 2.1.1.17, 2.1.1.71 | CHO2 [YGR157W] or OPI3 [YJR073C] | 22345606
r_2502: phosphatidyl-N-methylethanolamine methyltransferase (1-18:0, 2-18:1), ER membrane | S-adenosyl-L-methionine + phosphatidyl-N-methylethanolamine (1-18:0, 2-18:1) → H+ + S-adenosyl-L-homocysteine + phosphatidyl-N,N-dimethylethanolamine (1-18:0, 2-18:1) | endoplasmic reticulum membrane | 2.1.1.17, 2.1.1.71 | OPI3 [YJR073C] | 22345606
r_2510: phosphatidyl-N,N-dimethylethanolamine methyltransferase (1-18:0, 2-18:1), ER membrane | S-adenosyl-L-methionine + phosphatidyl-N,N-dimethylethanolamine (1-18:0, 2-18:1) → H+ + S-adenosyl-L-homocysteine + phosphatidylcholine (1-18:0, 2-18:1) | endoplasmic reticulum membrane | 2.1.1.17, 2.1.1.71 | OPI3 [YJR073C] | 22345606
r_3028: PC phospholipase B (1-18:0, 2-18:1), ER membrane | H2O + phosphatidylcholine (1-18:0, 2-18:1) → H+ + oleate + 1-acylglycerophosphocholine (18:0) | endoplasmic reticulum membrane | 3.1.1.5 | NTE1 [YML059C] | 22345606
r_2495: PE methyltransferase (1-18:1, 2-18:1), ER membrane | S-adenosyl-L-methionine + phosphatidylethanolamine (1-18:1, 2-18:1) → H+ + S-adenosyl-L-homocysteine + phosphatidyl-N-methylethanolamine (1-18:1, 2-18:1) | endoplasmic reticulum membrane | 2.1.1.17, 2.1.1.71 | CHO2 [YGR157W] or OPI3 [YJR073C] | 22345606
r_2503: phosphatidyl-N-methylethanolamine methyltransferase (1-18:1, 2-18:1), ER membrane | S-adenosyl-L-methionine + phosphatidyl-N-methylethanolamine (1-18:1, 2-18:1) → H+ + S-adenosyl-L-homocysteine + phosphatidyl-N,N-dimethylethanolamine (1-18:1, 2-18:1) | endoplasmic reticulum membrane | 2.1.1.17, 2.1.1.71 | OPI3 [YJR073C] | 22345606
r_2511: phosphatidyl-N,N-dimethylethanolamine methyltransferase (1-18:1, 2-18:1), ER membrane | S-adenosyl-L-methionine + phosphatidyl-N,N-dimethylethanolamine (1-18:1, 2-18:1) → H+ + S-adenosyl-L-homocysteine + phosphatidylcholine (1-18:1, 2-18:1) | endoplasmic reticulum membrane | 2.1.1.17, 2.1.1.71 | OPI3 [YJR073C] | 22345606
r_3029: PC phospholipase B (1-18:1, 2-18:1), ER membrane | H2O + phosphatidylcholine (1-18:1, 2-18:1) → H+ + oleate + 1-acylglycerophosphocholine (18:1) | endoplasmic reticulum membrane | 3.1.1.5 | NTE1 [YML059C] | 22345606
r_2512: DAG kinase (1-16:0, 2-16:1), ER membrane | H+ + diglyceride (1-16:0, 2-16:1) + CTP → phosphatidate (1-16:0, 2-16:1) + CDP | endoplasmic reticulum membrane | 2.7.1.174 | DGK1 [YOR311C] | 22345606
r_2432: CDP-diacylglycerol synthase (1-16:0, 2-16:1), ER membrane | H+ + phosphatidate (1-16:0, 2-16:1) + CTP ⇌ diphosphate + CDP-diacylglycerol (1-16:0, 2-16:1) | endoplasmic reticulum membrane | 2.7.7.41 | CDS1 [YBR029C] | 22345606
r_2446: PS synthase (1-16:0, 2-16:1), ER membrane | CDP-diacylglycerol (1-16:0, 2-16:1) + L-serine → 2 H+ + CMP + phosphatidyl-L-serine (1-16:0, 2-16:1) | endoplasmic reticulum membrane | 2.7.8.8 | CHO1 [YER026C] | 22345606
r_2513: DAG kinase (1-16:1, 2-16:1), ER membrane | H+ + diglyceride (1-16:1, 2-16:1) + CTP → phosphatidate (1-16:1, 2-16:1) + CDP | endoplasmic reticulum membrane | 2.7.1.174 | DGK1 [YOR311C] | 22345606
r_2433: CDP-diacylglycerol synthase (1-16:1, 2-16:1), ER membrane | H+ + phosphatidate (1-16:1, 2-16:1) + CTP ⇌ diphosphate + CDP-diacylglycerol (1-16:1, 2-16:1) | endoplasmic reticulum membrane | 2.7.7.41 | CDS1 [YBR029C] | 22345606
r_2447: PS synthase (1-16:1, 2-16:1), ER membrane | CDP-diacylglycerol (1-16:1, 2-16:1) + L-serine → 2 H+ + CMP + phosphatidyl-L-serine (1-16:1, 2-16:1) | endoplasmic reticulum membrane | 2.7.8.8 | CHO1 [YER026C] | 22345606
r_2514: DAG kinase (1-18:0, 2-16:1), ER membrane | H+ + diglyceride (1-18:0, 2-16:1) + CTP → phosphatidate (1-18:0, 2-16:1) + CDP | endoplasmic reticulum membrane | 2.7.1.174 | DGK1 [YOR311C] | 22345606
r_2434: CDP-diacylglycerol synthase (1-18:0, 2-16:1), ER membrane | H+ + phosphatidate (1-18:0, 2-16:1) + CTP ⇌ diphosphate + CDP-diacylglycerol (1-18:0, 2-16:1) | endoplasmic reticulum membrane | 2.7.7.41 | CDS1 [YBR029C] | 22345606
r_2515: DAG kinase (1-18:1, 2-16:1), ER membrane | H+ + diglyceride (1-18:1, 2-16:1) + CTP → phosphatidate (1-18:1, 2-16:1) + CDP | endoplasmic reticulum membrane | 2.7.1.174 | DGK1 [YOR311C] | 22345606
r_2435: CDP-diacylglycerol synthase (1-18:1, 2-16:1), ER membrane | H+ + phosphatidate (1-18:1, 2-16:1) + CTP ⇌ diphosphate + CDP-diacylglycerol (1-18:1, 2-16:1) | endoplasmic reticulum membrane | 2.7.7.41 | CDS1 [YBR029C] | 22345606
r_2516: DAG kinase (1-16:0, 2-18:1), ER membrane | H+ + diglyceride (1-16:0, 2-18:1) + CTP → phosphatidate (1-16:0, 2-18:1) + CDP | endoplasmic reticulum membrane | 2.7.1.174 | DGK1 [YOR311C] | 22345606
r_2436: CDP-diacylglycerol synthase (1-16:0, 2-18:1), ER membrane | H+ + phosphatidate (1-16:0, 2-18:1) + CTP ⇌ diphosphate + CDP-diacylglycerol (1-16:0, 2-18:1) | endoplasmic reticulum membrane | 2.7.7.41 | CDS1 [YBR029C] | 22345606
r_2450: PS synthase (1-16:0, 2-18:1), ER membrane | CDP-diacylglycerol (1-16:0, 2-18:1) + L-serine → 2 H+ + CMP + phosphatidyl-L-serine (1-16:0, 2-18:1) | endoplasmic reticulum membrane | 2.7.8.8 | CHO1 [YER026C] | 22345606
r_2517: DAG kinase (1-16:1, 2-18:1), ER membrane | H+ + diglyceride (1-16:1, 2-18:1) + CTP → phosphatidate (1-16:1, 2-18:1) + CDP | endoplasmic reticulum membrane | 2.7.1.174 | DGK1 [YOR311C] | 22345606
r_2437: CDP-diacylglycerol synthase (1-16:1, 2-18:1), ER membrane | H+ + phosphatidate (1-16:1, 2-18:1) + CTP ⇌ diphosphate + CDP-diacylglycerol (1-16:1, 2-18:1) | endoplasmic reticulum membrane | 2.7.7.41 | CDS1 [YBR029C] | 22345606
r_2518: DAG kinase (1-18:0, 2-18:1), ER membrane | H+ + diglyceride (1-18:0, 2-18:1) + CTP → phosphatidate (1-18:0, 2-18:1) + CDP | endoplasmic reticulum membrane | 2.7.1.174 | DGK1 [YOR311C] | 22345606
r_2438: CDP-diacylglycerol synthase (1-18:0, 2-18:1), ER membrane | H+ + phosphatidate (1-18:0, 2-18:1) + CTP ⇌ diphosphate + CDP-diacylglycerol (1-18:0, 2-18:1) | endoplasmic reticulum membrane | 2.7.7.41 | CDS1 [YBR029C] | 22345606
r_2452: PS synthase (1-18:0, 2-18:1), ER membrane | CDP-diacylglycerol (1-18:0, 2-18:1) + L-serine → 2 H+ + CMP + phosphatidyl-L-serine (1-18:0, 2-18:1) | endoplasmic reticulum membrane | 2.7.8.8 | CHO1 [YER026C] | 22345606
r_2519: DAG kinase (1-18:1, 2-18:1), ER membrane | H+ + diglyceride (1-18:1, 2-18:1) + CTP → phosphatidate (1-18:1, 2-18:1) + CDP | endoplasmic reticulum membrane | 2.7.1.174 | DGK1 [YOR311C] | 22345606
r_2439: CDP-diacylglycerol synthase (1-18:1, 2-18:1), ER membrane | H+ + phosphatidate (1-18:1, 2-18:1) + CTP ⇌ diphosphate + CDP-diacylglycerol (1-18:1, 2-18:1) | endoplasmic reticulum membrane | 2.7.7.41 | CDS1 [YBR029C] | 22345606
r_2812: lysoPC acyltransferase (1-16:0, 2-16:1), mitochondrial membrane | 1-acylglycerophosphocholine (16:0) + palmitoleoyl-CoA(4-) → phosphatidylcholine (1-16:0, 2-16:1) + CoA | mitochondrial membrane | - | - | -
r_2813: lysoPC acyltransferase (1-16:0, 2-18:1), mitochondrial membrane | 1-acylglycerophosphocholine (16:0) + oleoyl-CoA → phosphatidylcholine (1-16:0, 2-18:1) + CoA | mitochondrial membrane | - | - | -
r_2814: lysoPC acyltransferase (1-16:1, 2-16:1), mitochondrial membrane | 1-acylglycerophosphocholine (16:1) + palmitoleoyl-CoA(4-) → phosphatidylcholine (1-16:1, 2-16:1) + CoA | mitochondrial membrane | - | - | -
r_2815: lysoPC acyltransferase (1-16:1, 2-18:1), mitochondrial membrane | 1-acylglycerophosphocholine (16:1) + oleoyl-CoA → phosphatidylcholine (1-16:1, 2-18:1) + CoA | mitochondrial membrane | - | - | -
r_2816: lysoPC acyltransferase (1-18:0, 2-16:1), mitochondrial membrane | 1-acylglycerophosphocholine (18:0) + palmitoleoyl-CoA(4-) → phosphatidylcholine (1-18:0, 2-16:1) + CoA | mitochondrial membrane | - | - | -
r_2817: lysoPC acyltransferase (1-18:0, 2-18:1), mitochondrial membrane | 1-acylglycerophosphocholine (18:0) + oleoyl-CoA → phosphatidylcholine (1-18:0, 2-18:1) + CoA | mitochondrial membrane | - | - | -
r_2818: lysoPC acyltransferase (1-18:1, 2-16:1), mitochondrial membrane | 1-acylglycerophosphocholine (18:1) + palmitoleoyl-CoA(4-) → phosphatidylcholine (1-18:1, 2-16:1) + CoA | mitochondrial membrane | - | - | -
r_2819: lysoPC acyltransferase (1-18:1, 2-18:1), mitochondrial membrane | 1-acylglycerophosphocholine (18:1) + oleoyl-CoA → phosphatidylcholine (1-18:1, 2-18:1) + CoA | mitochondrial membrane | - | - | -
r_3046: PE phospholipase B (1-16:0, 2-16:1), cell envelope | H2O + phosphatidylethanolamine (1-16:0, 2-16:1) → H+ + palmitoleate + 1-acylglycerophosphoethanolamine (16:0) | cell envelope | 3.1.1.5 | PLB2 [YMR006C] or PLB1 [YMR008C] | 22345606
r_3054: LPE phospholipase B (16:0), cell envelope | H2O + 1-acylglycerophosphoethanolamine (16:0) → H+ + palmitate + sn-glycero-3-phosphoethanolamine | cell envelope | 3.1.1.5 | PLB2 [YMR006C] or PLB1 [YMR008C] | 22345606
r_3047: PE phospholipase B (1-16:1, 2-16:1), cell envelope | H2O + phosphatidylethanolamine (1-16:1, 2-16:1) → H+ + palmitoleate + 1-acylglycerophosphoethanolamine (16:1) | cell envelope | 3.1.1.5 | PLB2 [YMR006C] or PLB1 [YMR008C] | 22345606
r_3055: LPE phospholipase B (16:1), cell envelope | H2O + 1-acylglycerophosphoethanolamine (16:1) → H+ + palmitoleate + sn-glycero-3-phosphoethanolamine | cell envelope | 3.1.1.5 | PLB2 [YMR006C] or PLB1 [YMR008C] | 22345606
r_3048: PE phospholipase B (1-18:0, 2-16:1), cell envelope | H2O + phosphatidylethanolamine (1-18:0, 2-16:1) → H+ + palmitoleate + 1-acylglycerophosphoethanolamine (18:0) | cell envelope | 3.1.1.5 | PLB2 [YMR006C] or PLB1 [YMR008C] | 22345606
r_3056: LPE phospholipase B (18:0), cell envelope | H2O + 1-acylglycerophosphoethanolamine (18:0) → H+ + stearate + sn-glycero-3-phosphoethanolamine | cell envelope | 3.1.1.5 | PLB2 [YMR006C] or PLB1 [YMR008C] | 22345606
r_3049: PE phospholipase B (1-18:1, 2-16:1), cell envelope | H2O + phosphatidylethanolamine (1-18:1, 2-16:1) → H+ + palmitoleate + 1-acylglycerophosphoethanolamine (18:1) | cell envelope | 3.1.1.5 | PLB2 [YMR006C] or PLB1 [YMR008C] | 22345606
r_3057: LPE phospholipase B (18:1), cell envelope | H2O + 1-acylglycerophosphoethanolamine (18:1) → H+ + oleate + sn-glycero-3-phosphoethanolamine | cell envelope | 3.1.1.5 | PLB2 [YMR006C] or PLB1 [YMR008C] | 22345606
r_3050: PE phospholipase B (1-16:0, 2-18:1), cell envelope | H2O + phosphatidylethanolamine (1-16:0, 2-18:1) → H+ + oleate + 1-acylglycerophosphoethanolamine (16:0) | cell envelope | 3.1.1.5 | PLB2 [YMR006C] or PLB1 [YMR008C] | 22345606
r_3051: PE phospholipase B (1-16:1, 2-18:1), cell envelope | H2O + phosphatidylethanolamine (1-16:1, 2-18:1) → H+ + oleate + 1-acylglycerophosphoethanolamine (16:1) | cell envelope | 3.1.1.5 | PLB2 [YMR006C] or PLB1 [YMR008C] | 22345606
r_3052: PE phospholipase B (1-18:0, 2-18:1), cell envelope | H2O + phosphatidylethanolamine (1-18:0, 2-18:1) → H+ + oleate + 1-acylglycerophosphoethanolamine (18:0) | cell envelope | 3.1.1.5 | PLB2 [YMR006C] or PLB1 [YMR008C] | 22345606
r_3053: PE phospholipase B (1-18:1, 2-18:1), cell envelope | H2O + phosphatidylethanolamine (1-18:1, 2-18:1) → H+ + oleate + 1-acylglycerophosphoethanolamine (18:1) | cell envelope | 3.1.1.5 | PLB2 [YMR006C] or PLB1 [YMR008C] | 22345606
r_3058: PS phospholipase B (1-16:0, 2-16:1), cell envelope | H2O + phosphatidyl-L-serine (1-16:0, 2-16:1) → H+ + palmitoleate + 1-acylglycerophosphoserine (16:0) | cell envelope | 3.1.1.5 | PLB2 [YMR006C] or PLB3 [YOL011W] | 22345606
r_3066: LPS phospholipase B (16:0), cell envelope | H2O + 1-acylglycerophosphoserine (16:0) → H+ + palmitate + sn-glycero-3-phosphoserine | cell envelope | 3.1.1.5 | PLB2 [YMR006C] or PLB3 [YOL011W] | 22345606
r_3059: PS phospholipase B (1-16:1, 2-16:1), cell envelope | H2O + phosphatidyl-L-serine (1-16:1, 2-16:1) → H+ + palmitoleate + 1-acylglycerophosphoserine (16:1) | cell envelope | 3.1.1.5 | PLB2 [YMR006C] or PLB3 [YOL011W] | 22345606
r_3067: LPS phospholipase B (16:1), cell envelope | H2O + 1-acylglycerophosphoserine (16:1) → H+ + palmitoleate + sn-glycero-3-phosphoserine | cell envelope | 3.1.1.5 | PLB2 [YMR006C] or PLB3 [YOL011W] | 22345606
r_3060: PS phospholipase B (1-18:0, 2-16:1), cell envelope | H2O + phosphatidyl-L-serine (1-18:0, 2-16:1) → H+ + palmitoleate + 1-acylglycerophosphoserine (18:0) | cell envelope | 3.1.1.5 | PLB2 [YMR006C] or PLB3 [YOL011W] | 22345606
r_3068: LPS phospholipase B (18:0), cell envelope | H2O + 1-acylglycerophosphoserine (18:0) → H+ + stearate + sn-glycero-3-phosphoserine | cell envelope | 3.1.1.5 | PLB2 [YMR006C] or PLB3 [YOL011W] | 22345606
r_3061: PS phospholipase B (1-18:1, 2-16:1), cell envelope | H2O + phosphatidyl-L-serine (1-18:1, 2-16:1) → H+ + palmitoleate + 1-acylglycerophosphoserine (18:1) | cell envelope | 3.1.1.5 | PLB2 [YMR006C] or PLB3 [YOL011W] | 22345606
r_3069: LPS phospholipase B (18:1), cell envelope | H2O + 1-acylglycerophosphoserine (18:1) → H+ + oleate + sn-glycero-3-phosphoserine | cell envelope | 3.1.1.5 | PLB2 [YMR006C] or PLB3 [YOL011W] | 22345606
r_3062: PS phospholipase B (1-16:0, 2-18:1), cell envelope | H2O + phosphatidyl-L-serine (1-16:0, 2-18:1) → H+ + oleate + 1-acylglycerophosphoserine (16:0) | cell envelope | 3.1.1.5 | PLB2 [YMR006C] or PLB3 [YOL011W] | 22345606
r_3063: PS phospholipase B (1-16:1, 2-18:1), cell envelope | H2O + phosphatidyl-L-serine (1-16:1, 2-18:1) → H+ + oleate + 1-acylglycerophosphoserine (16:1) | cell envelope | 3.1.1.5 | PLB2 [YMR006C] or PLB3 [YOL011W] | 22345606
r_3064: PS phospholipase B (1-18:0, 2-18:1), cell envelope | H2O + phosphatidyl-L-serine (1-18:0, 2-18:1) → H+ + oleate + 1-acylglycerophosphoserine (18:0) | cell envelope | 3.1.1.5 | PLB2 [YMR006C] or PLB3 [YOL011W] | 22345606
r_3065: PS phospholipase B (1-18:1, 2-18:1), cell envelope | H2O + phosphatidyl-L-serine (1-18:1, 2-18:1) → H+ + oleate + 1-acylglycerophosphoserine (18:1) | cell envelope | 3.1.1.5 | PLB2 [YMR006C] or PLB3 [YOL011W] | 22345606
r_3098: PG phospholipase C (1-16:0, 2-16:1), mitochondrial membrane | H2O + phosphatidylglycerol (1-16:0, 2-16:1) → 2 H+ + glycerol 3-phosphate + diglyceride (1-16:0, 2-16:1) | mitochondrial membrane | 3.1.4.- | PGC1 [YPL206C] | 22345606
r_3099: PG phospholipase C (1-16:1, 2-16:1), mitochondrial membrane | H2O + phosphatidylglycerol (1-16:1, 2-16:1) → 2 H+ + glycerol 3-phosphate + diglyceride (1-16:1, 2-16:1) | mitochondrial membrane | 3.1.4.- | PGC1 [YPL206C] | 22345606
r_3100: PG phospholipase C (1-18:0, 2-16:1), mitochondrial membrane | H2O + phosphatidylglycerol (1-18:0, 2-16:1) → 2 H+ + glycerol 3-phosphate + diglyceride (1-18:0, 2-16:1) | mitochondrial membrane | 3.1.4.- | PGC1 [YPL206C] | 22345606
r_3101: PG phospholipase C (1-18:1, 2-16:1), mitochondrial membrane | H2O + phosphatidylglycerol (1-18:1, 2-16:1) → 2 H+ + glycerol 3-phosphate + diglyceride (1-18:1, 2-16:1) | mitochondrial membrane | 3.1.4.- | PGC1 [YPL206C] | 22345606
r_3102: PG phospholipase C (1-16:0, 2-18:1), mitochondrial membrane | H2O + phosphatidylglycerol (1-16:0, 2-18:1) → 2 H+ + glycerol 3-phosphate + diglyceride (1-16:0, 2-18:1) | mitochondrial membrane | 3.1.4.- | PGC1 [YPL206C] | 22345606
r_3103: PG phospholipase C (1-16:1, 2-18:1), mitochondrial membrane | H2O + phosphatidylglycerol (1-16:1, 2-18:1) → 2 H+ + glycerol 3-phosphate + diglyceride (1-16:1, 2-18:1) | mitochondrial membrane | 3.1.4.- | PGC1 [YPL206C] | 22345606
r_4309: Putative esterase YMR210W (EC 3.1.1.-) | H2O + 1-oleoyl-sn-glycerol → glycerol + H+ + oleate | cytoplasm | 3.1.1.- | MGL2 [YMR210W] | -
r_0490: glycerol-3-phosphate dehydrogenase (fad) | FAD + glycerol 3-phosphate + H+ → dihydroxyacetone phosphate + FADH2 | mitochondrion | 1.1.5.3 | GUT2 [YIL155C] | -
r_0492: glycerol-3-phosphate dehydrogenase (NAD) | dihydroxyacetone phosphate + H+ + NADH → glycerol 3-phosphate + NAD | mitochondrion | 1.1.1.8 | GPD2 [YOL059W] | -